superpathway of branched chain amino acid biosynthesis in an organism or community that the file does not name
Subsystem of soybeangeorge (diCenzo-Lab/011_2023_Soybean_FBA), a genome-scale metabolic model of an organism or community that the file does not name. It holds 20 reactions and 45 genes.
The model file names no subsystems; reactions are grouped by the subsystem or pathway that their identifiers have in BiGG, VMH, KEGG or MetaCyc, so a group may be only a fragment of its pathway.

1. Isoleucine transaminase
   2-oxoglutarate + ILE c ⇌ L-glutamate + (S)-3-methyl-2-oxopentanoate  (cytosol)
   Genes: GN7V-55135 or GN7V-61045

2. L-Leucine:2-oxoglutarate aminotransferase
   2-oxoglutarate + LEU c ⇌ L-glutamate + 4-methyl-2-oxopentanoate  (cytosol)
   Genes: GN7V-58225 or GN7V-60402 or GN7V-44799 or GN7V-49177 or GN7V-55037 or GN7V-52377 or GN7V-50553 or GN7V-55183 or GN7V-60034 or GN7V-64082 or GN7V-42853 or GN7V-66781 or GN7V-55135 or GN7V-61045

3. Isoleucine transaminase
   2-oxoglutarate + ILE m ⇌ (S)-3-methyl-2-oxopentanoate + L-glutamate  (mitochondrion)
   Genes: GN7V-55135 or GN7V-61045

4. L-Leucine:2-oxoglutarate aminotransferase
   2-oxoglutarate + LEU m ⇌ 4-methyl-2-oxopentanoate + L-glutamate  (mitochondrion)
   Genes: GN7V-58225 or GN7V-60402 or GN7V-44799 or GN7V-49177 or GN7V-55037 or GN7V-52377 or GN7V-50553 or GN7V-55183 or GN7V-60034 or GN7V-64082 or GN7V-42853 or GN7V-66781 or GN7V-55135 or GN7V-61045

5. Isoleucine transaminase
   2-oxoglutarate + ILE p ⇌ L-glutamate + (S)-3-methyl-2-oxopentanoate  (plastid)
   Genes: GN7V-55135 or GN7V-61045

6. L-Leucine:2-oxoglutarate aminotransferase
   2-oxoglutarate + LEU p ⇌ L-glutamate + 4-methyl-2-oxopentanoate  (plastid)
   Genes: GN7V-58225 or GN7V-60402 or GN7V-44799 or GN7V-49177 or GN7V-55037 or GN7V-52377 or GN7V-50553 or GN7V-55183 or GN7V-60034 or GN7V-64082 or GN7V-42853 or GN7V-66781 or GN7V-55135 or GN7V-61045

7. R_RXN-15122_c
   THR c → H+ + H2O + (2Z)-2-aminobut-2-enoate  (cytosol)

8. R_RXN-15121_c
   (2Z)-2-aminobut-2-enoate → 2-iminobutanoate  (cytosol)

9. R_RXN-15123_c
   H+ + H2O + 2-iminobutanoate → 2-oxobutanoate + ammonium  (cytosol)

10. 3-Carboxy-3-hydroxy-4-methylpentanoate 3-methyl-2-oxobutanoate-lyase
   3-methyl-2-oxobutanoate + acetyl-CoA + H2O → H+ + CoA + (2S)-2-isopropylmalate  (plastid)
   Genes: GN7V-42024 or GN7V-51763 or GN7V-52762 or GN7V-54206 or GN7V-54743 or GN7V-60197 or GN7V-61463 or GN7V-63964

11. 3-isopropylmalate dehydratase
   (2S)-2-isopropylmalate → H2O + 2-isopropylmaleate  (plastid)
   Genes: GN7V-58396 or GN7V-49640 or GN7V-53960 or GN7V-42494 or GN7V-53723 or GN7V-56522 or GN7V-62270

12. 3-isopropylmalate dehydratase
   H2O + 2-isopropylmaleate → (2R,3S)-3-isopropylmalate  (plastid)
   Genes: GN7V-58396 or GN7V-49640 or GN7V-53960 or GN7V-42494 or GN7V-53723 or GN7V-56522 or GN7V-62270

13. 3-isopropylmalate dehydrogenase
   NAD+ + (2R,3S)-3-isopropylmalate → H+ + NADH + (2S)-2-isopropyl-3-oxosuccinate  (plastid)
   Genes: GN7V-52900 or GN7V-53162 or GN7V-61498

14. 2-Oxo-4-methyl-3-carboxypentanoate decarboxylation
   H+ + (2S)-2-isopropyl-3-oxosuccinate → CARBON-DIOXIDE p + 4-methyl-2-oxopentanoate  (plastid)

15. ketol-acid reductoisomerase
   NADPH p + H+ + (S)-2-acetolactate → NADP p + (R)-2,3-dihydroxy-3-methylbutanoate  (plastid)
   Genes: GN7V-57181 or GN7V-50702 or GN7V-43829 or GN7V-61805 or GN7V-61743

16. (R)-2,3-Dihydroxy-3-methylbutanoate hydro-lyase
   (R)-2,3-dihydroxy-3-methylbutanoate → 3-methyl-2-oxobutanoate + H2O  (plastid)
   Genes: GN7V-56374

17. (S)-2-acetolactate pyruvate-lyase (carboxylating)
   H+ + 2 PYRUVATE p → CARBON-DIOXIDE p + (S)-2-acetolactate  (plastid)
   Genes: GN7V-57156 or GN7V-55556 or GN7V-42859 or GN7V-57108 or GN7V-54781 or GN7V-48566 or GN7V-48544

18. ketol-acid reductoisomerase (2-Acetolactate)
   NADPH p + H+ + (S)-2-aceto-2-hydroxybutanoate → NADP p + (R)-2,3-dihydroxy-3-methylpentanoate  (plastid)

19. 2,3-Dihydroxy-3-methylvalerate dehydratase
   (R)-2,3-dihydroxy-3-methylpentanoate → H2O + (S)-3-methyl-2-oxopentanoate  (plastid)

20. 2-aceto-2-hydroxy-butyrate synthase
   H+ + 2-oxobutanoate + PYRUVATE p → CARBON-DIOXIDE p + (S)-2-aceto-2-hydroxybutanoate  (plastid)

Genes: GN7V-42024, GN7V-51763, GN7V-52762, GN7V-54206, GN7V-54743, GN7V-60197, GN7V-61463, GN7V-63964, GN7V-52900, GN7V-53162, GN7V-61498, GN7V-58396, GN7V-49640, GN7V-53960, GN7V-42494, GN7V-53723, GN7V-56522, GN7V-62270, GN7V-57181, GN7V-50702, GN7V-43829, GN7V-61805, GN7V-61743, GN7V-57156, GN7V-55556, GN7V-42859, GN7V-57108, GN7V-54781, GN7V-48566, GN7V-48544, GN7V-55135, GN7V-61045, GN7V-58225, GN7V-60402, GN7V-44799, GN7V-49177, GN7V-55037, GN7V-52377, GN7V-50553, GN7V-55183, GN7V-60034, GN7V-64082, GN7V-42853, GN7V-66781, GN7V-56374